Aminoacyl-tRNA biosynthesis - Neisseria meningitidis Z2491 (serogroup A)
KEGG pathway nma00970
Organism: Neisseria meningitidis Z2491 (serogroup A) (Prokaryotes > Bacteria > Betaproteobacteria > Neisseria)
Genes are placed on KEGG's reference pathway by orthology. The organism may not use every step.
Class: Genetic Information Processing > Translation

[Reactions]
  L-Asparaginyl-tRNA(Asn) => L-Aspartyl-tRNA(Asn). L-Asparaginyl-tRNA(Asn) + L-Glutamate + Orthophosphate + ADP <=> L-Aspartyl-tRNA(Asn) + L-Glutamine + ATP + H2O (R04212, EC 6.3.5.6). Catalysed by aspartyl-tRNA(Asn)/glutamyl-tRNA(Gln) amidotransferase subunit A: NMA1568; aspartyl-tRNA(Asn)/glutamyl-tRNA(Gln) amidotransferase subunit B: NMA1570; aspartyl-tRNA(Asn)/glutamyl-tRNA(Gln) amidotransferase subunit C: NMA1567.
  Glutaminyl-tRNA => L-Glutamyl-tRNA(Gln). Glutaminyl-tRNA + L-Glutamate + Orthophosphate + ADP <=> L-Glutamyl-tRNA(Gln) + L-Glutamine + ATP + H2O (R03905, EC 6.3.5.7). Catalysed by aspartyl-tRNA(Asn)/glutamyl-tRNA(Gln) amidotransferase subunit A: NMA1568; aspartyl-tRNA(Asn)/glutamyl-tRNA(Gln) amidotransferase subunit B: NMA1570; aspartyl-tRNA(Asn)/glutamyl-tRNA(Gln) amidotransferase subunit C: NMA1567.
  L-Glutamate => L-Glutamyl-tRNA(Glu). tRNA(Glu) + L-Glutamate + ATP <=> L-Glutamyl-tRNA(Glu) + Diphosphate + AMP (R05578, EC 6.1.1.17). Catalysed by glutamyl-tRNA synthetase: NMA0250.
